TCA cycle VI (Helicobacter) in an organism or community that the file does not name
Subsystem of bin.2 (chinnyy/Gapseq_sponge_MAGs), a genome-scale metabolic model of an organism or community that the file does not name. It holds 16 reactions and 3 genes.

1. acetyl-CoA:oxaloacetate C-acetyltransferase (thioester-hydrolysing) (rxn00256_c0), EC 2.3.3.16, 2.3.3.1, 4.1.3.7
   H2O + Acetyl-CoA + Oxaloacetate → H+ + CoA + Citrate  (cytosol)
   Genes: contig_16_1858117_1859226
   KEGG R00351; MetaNetX MNXR96920

2. citrate hydroxymutase (rxn00973_c0), EC 4.2.1.3, 4.2.1.4
   Citrate ⇌ Isocitrate  (cytosol)
   Genes: contig_16_1743732_1746212
   KEGG R01324; MetaNetX MNXR95384

3. Isocitrate:NADP+ oxidoreductase (decarboxylating) (rxn00198_c0), EC 1.1.1.42
   NADP + Isocitrate → CO2 + 2-Oxoglutarate + NADPH  (cytosol)
   Genes: contig_16_1597260_1596040
   KEGG R00267; MetaNetX MNXR100781

4. Isocitrate:NADP+ oxidoreductase (decarboxylating) (rxn01387_c0), EC 1.1.1.42
   NADP + Isocitrate ⇌ H+ + NADPH + Oxalosuccinate  (cytosol)
   Genes: contig_16_1597260_1596040
   KEGG R01899; MetaNetX MNXR105340

5. oxalosuccinate carboxy-lyase (2-oxoglutarate-forming) (rxn00199_c0), EC 1.1.1.42
   H+ + Oxalosuccinate → CO2 + 2-Oxoglutarate  (cytosol)
   Genes: contig_16_1597260_1596040
   KEGG R00268; MetaNetX MNXR105305

6. Isocitrate:NADP+ oxidoreductase (rxn15278_c0), EC 1.1.1.42
   NADP + D-threo-Isocitric acid ⇌ H+ + NADPH + Oxalosuccinate  (cytosol)
   Genes: contig_16_1597260_1596040

7. Isocitrate:NADP+ oxidoreductase (rxn15279_c0), EC 1.1.1.42
   NADP + D-erythro-Isocitric acid ⇌ H+ + NADPH + Oxalosuccinate  (cytosol)
   Genes: contig_16_1597260_1596040

8. isocitrate hydro-lyase (cis-aconitate-forming) (rxn01388_c0), EC 4.2.1.3, 4.2.1.4
   Isocitrate ⇌ H2O + cis-Aconitate  (cytosol)
   Genes: contig_16_1743732_1746212
   KEGG R01900; MetaNetX MNXR95387

9. citrate hydro-lyase (cis-aconitate-forming) (rxn00974_c0), EC 4.2.1.3, 4.2.1.4
   Citrate ⇌ H2O + cis-Aconitate  (cytosol)
   Genes: contig_16_1743732_1746212
   KEGG R01325; MetaNetX MNXR95386

10. isocitrate hydro-lyase (cis-aconitate-forming) (rxn15280_c0), EC 4.2.1.3, 4.2.1.4
   D-threo-Isocitric acid ⇌ H2O + cis-Aconitate  (cytosol)
   Genes: contig_16_1743732_1746212

11. isocitrate hydro-lyase (cis-aconitate-forming) (rxn15281_c0), EC 4.2.1.3, 4.2.1.4
   D-erythro-Isocitric acid ⇌ H2O + cis-Aconitate  (cytosol)
   Genes: contig_16_1743732_1746212

12. citrate hydroxymutase (rxn15171_c0), EC 4.2.1.3, 4.2.1.4
   Citrate ⇌ D-threo-Isocitric acid  (cytosol)
   Genes: contig_16_1743732_1746212

13. Isocitrate:NADP+ oxidoreductase (decarboxylating) (rxn15022_c0), EC 1.1.1.42
   NADP + D-threo-Isocitric acid → CO2 + 2-Oxoglutarate + NADPH  (cytosol)
   Genes: contig_16_1597260_1596040

14. citrate hydroxymutase (rxn15172_c0), EC 4.2.1.3, 4.2.1.4
   Citrate ⇌ D-erythro-Isocitric acid  (cytosol)
   Genes: contig_16_1743732_1746212

15. Isocitrate:NADP+ oxidoreductase (decarboxylating) (rxn15023_c0), EC 1.1.1.42
   NADP + D-erythro-Isocitric acid → CO2 + 2-Oxoglutarate + NADPH  (cytosol)
   Genes: contig_16_1597260_1596040

16. (S)-malate hydro-lyase (fumarate-forming) (rxn00799_c0), EC 4.2.1.2
   L-Malate ⇌ H2O + Fumarate  (cytosol)
   KEGG R01082; MetaNetX MNXR99705

Genes: contig_16_1597260_1596040, contig_16_1858117_1859226, contig_16_1743732_1746212